One subsystem of AGORA2 Lactococcus lactis subsp lactis IO 1, a genome-scale metabolic model of Lactococcus lactis subsp lactis IO 1, version 2.01: 9 reactions and 9 genes.
Reactions are grouped by the subsystem they have in other AGORA2 strains.

- Adenylyl-[ThiS protein] + S-sulfanylcysteine-[IscS protein] + NADPH ⇌ AMP + HS-[IscS protein] + NADP+ + Thiocarboxy-[ThiS protein] in the cytoplasm. tRNA uracil 4-sulfurtransferase, encoded by 1046624.4.364_21.peg.
- ATP + L-cysteine + 1-deoxy-D-xylulose 5-phosphate + L-tyrosine → 4-Hydroxy-benzyl alcohol + 4-Methyl-5-(2-phosphoethyl)-thiazole + L-alanine + AMP + CO2 + H2O + H+ + Diphosphate in the cytoplasm. thiazole phosphate synthesis, encoded by unknown genes and LILO_RS09615 and unknown genes.
- 2-Methyl-4-amino-5-hydroxymethylpyrimidine diphosphate + 4-Methyl-5-(2-phosphoethyl)-thiazole + H+ → Diphosphate + Thiamin monophosphate in the cytoplasm. thiamine-phosphate diphosphorylase (EC 2.5.1.3), encoded by LILO_RS06240.
- 2-Methyl-4-amino-5-hydroxymethylpyrimidine diphosphate + 4-Methyl-5-[2-(phosphonooxy)ethyl]-1,3-thiazole-2-carboxylate + 2 H+ ⇌ CO2 + Diphosphate + Thiamin monophosphate in the cytoplasm. Thiamine-phosphate diphosphorylase, encoded by 1046624.4.1254_5.peg.
- ATP + Thiamin → AMP + H+ + Thiamine diphosphate in the cytoplasm. Thiamin Pyrophosphokinase (Ec 2.7.6.2), encoded by LILO_RS09445.
- H2O + Thiamin → 4-Amino-5-hydroxymethyl-2-methylpyrimidine + 4-Methyl-5-(2-hydroxyethyl)-thiazole + H+ in the cytoplasm. thiaminase (EC 3.5.99.2), encoded by LILO_RS09110.
- 4-Amino-5-hydroxymethyl-2-methylpyrimidine + ATP → 4-Amino-2-methyl-5-phosphomethylpyrimidine + ADP + H+ in the cytoplasm. hydroxymethylpyrimidine kinase (ATP) (EC 2.7.1.49), encoded by LILO_RS06245.
- 4-Amino-2-methyl-5-phosphomethylpyrimidine + ATP → 2-Methyl-4-amino-5-hydroxymethylpyrimidine diphosphate + ADP in the cytoplasm. phosphomethylpyrimidine kinase (EC 2.7.4.7), encoded by 1046624.4.1255_18.peg.
- 4-Methyl-5-(2-hydroxyethyl)-thiazole + ATP → 4-Methyl-5-(2-phosphoethyl)-thiazole + ADP + H+ in the cytoplasm. hydroxyethylthiazole kinase (EC 2.7.1.50), encoded by LILO_RS06250.

Subsystem: Thiamine metabolism